1496.2356.PATRIC.KEGGprot.bhi (csbl/cdifficile_diet_interactions): Propanoate metabolism
Organism: an organism or community that the file does not name
8 reactions and 13 genes.
The model file names no subsystems; reactions are grouped by the subsystem or pathway that their identifiers have in BiGG, VMH, KEGG or MetaCyc, so a group may be only a fragment of its pathway.
Gene identifiers with a prefix, such as cdc:CD196_2519, appear to be sequence matches in KEGG and can belong to other species.

1. Acetoacetyl-CoA:acetate CoA-transferase (rxn00990_c), EC 2.8.3.-, 2.8.3.8
   Acetate + Acetoacetyl-CoA ⇌ Acetyl-CoA + Acetoacetate  (cytosol)
   Genes: cdc:CD196_2519 or cdc:CD196_2518

2. Propanoate:CoA ligase (ADP-forming) (rxn00669_c), EC 6.2.1.13
   Propionate + ATP + CoA ⇌ ADP + Phosphate + Propionyl-CoA  (cytosol)
   Genes: tgg:A3K92_07265

3. PTAALT-RXN (rxn28107_c), EC 2.3.1.-, 2.3.1.222, 2.3.1.8
   Propionyl-CoA + Phosphate ⇌ Propionyl phosphate + CoA  (cytosol)
   Genes: pdc:CDIF630_02124 or cdc:CD196_2524 or rtg:NCTC13098_06494

4. ATP:propanoate phosphotransferase (rxn28091_c), EC 2.7.2.1, 2.7.2.15
   ATP + Propionate ⇌ ADP + Propionyl phosphate  (cytosol)
   Genes: cdf:CD630_11750

5. Propane-1,3-diol:NAD+ 1-oxidoreductase (rxn01710_c), EC 1.1.1.1, 1.1.1.202
   Propanal + NADH + H+ ⇌ Optal + NAD  (cytosol)
   Genes: pdc:CDIF630_02111

6. Lactoyl-CoA hydro-lyase (rxn02123_c), EC 4.2.1.54
   Lactoyl-CoA ⇌ Acrylyl-CoA + H2O  (cytosol)
   Genes: dmi:Desmer_1800 or meg:DKB62_04100 or cno:NT01CX_2368

7. Glycerone-Phosphate Phosphate-Lyase (Methylglyoxal-Forming) (rxn00748_c), EC 4.2.3.3
   Glycerone-phosphate → Phosphate + 2-Oxopropanal  (cytosol)
   Genes: cdf:CD630_11530

8. 2-Hydroxybutyrate:NAD+ oxidoreductase (rxn00741_c), EC 1.1.1.27
   2-Hydroxybutyrate + NAD ⇌ NADH + H+ + 2-Oxobutyrate  (cytosol)
   Genes: cdc:CD196_2027

Genes: pdc:CDIF630_02124, cdc:CD196_2524, rtg:NCTC13098_06494, cdc:CD196_2519, cdc:CD196_2518, tgg:A3K92_07265, cdf:CD630_11750, pdc:CDIF630_02111, dmi:Desmer_1800, meg:DKB62_04100, cno:NT01CX_2368, cdf:CD630_11530, cdc:CD196_2027